Generated by homology with MetaCyc database (JunGeng/Microbiota-D3): heterolactic fermentation
Organism: Pseudoflavonifractor capillosus ATCC 29799
11 reactions and 15 genes.

1. glucokinase;alpha-D-glucopyranose 6-kinase;ATP:D-glucose 6-phosphotransferase;hexokinase, EC 2.7.1.1, 2.7.1.2
   ATP + D-Glucose => ADP + D-glucose-6-phosphate + H+  (system)
   Genes: WP_006571473.1 or WP_006572050.1 or WP_006574737.1
   Rhea 17825; KEGG R01786, R00299

2. phosphohexose isomerase;phosphoglucose isomerase;glucose-6-phosphate isomerase;Glucose-6-phosphate isomerase;glucose 6-phosphate isomerase, EC 5.3.1.9
   D-glucose-6-phosphate <=> beta-D-fructofuranose 6-phosphate  (system)
   Genes: WP_040648040.1
   Rhea 11819; KEGG R00771

3. alcohol dehydrogenase;ethanol dehydrogenase;NAD-dependent alcohol dehydrogenase;ethanol:NAD+ oxidoreductase, EC 1.1.1.1
   ethanol + NAD+ <=> acetaldehyde + NADH + H+  (system)
   Genes: WP_006570654.1 or WP_006572091.1
   Rhea 25293; KEGG R00754

4. acetaldehyde dehydrogenase (acylating);acetaldehyde dehydrogenase (acetylating);acylating aldehyde dehydrogenase, EC 1.2.1.10
   acetaldehyde + CoA + NAD+ <=> acetyl-CoA + NADH + H+  (system)
   Genes: WP_006570654.1 or WP_006572091.1
   Rhea 23291; KEGG R00228

5. phosphate acetyltransferase;phosphotransacetylase, EC 2.3.1.8
   acetyl-CoA + phosphate <=> acetyl phosphate + CoA  (system)
   Genes: WP_006570651.1 or WP_006572095.1 or WP_040646133.1
   Rhea 19524; KEGG R00230

6. enolase;phosphoglycerate enolase;phosphopyruvate hydratase, EC 4.2.1.11
   2-phospho-D-glycerate <=> phosphoenolpyruvate + H2O  (system)
   Genes: WP_006570677.1
   Rhea 10167; KEGG R00658

7. pyruvate kinase, EC 2.7.1.40
   ADP + phosphoenolpyruvate + H+ => ATP + pyruvate  (system)
   Genes: WP_157196136.1
   Rhea 18157; KEGG R00200

8. ribulose-phosphate 3-epimerase;ribulose phosphate 3-epimerase;pentose-5-phosphate 3-epimerase, EC 5.1.3.1
   D-ribulose 5-phosphate <=> D-xylulose 5-phosphate  (system)
   Genes: WP_006570726.1
   Rhea 13680; KEGG R01529

9. xylulose-5-phosphate phosphoketolase;D-xylulose-5-phosphate D-glyceraldehyde-3-phosphate-lyase (adding phosphate acetyl-phosphate-forming);D-xylulose 5-phosphate phosphoketolase, EC 4.1.2.9
   phosphate + D-xylulose 5-phosphate => acetyl phosphate + D-glyceraldehyde 3-phosphate + H2O  (system)
   Genes: WP_006574385.1
   Rhea 10469; KEGG R01621

10. glyceraldehyde-3-phosphate dehydrogenase;NAD-dependent glyceraldehyde-3-phosphate dehydrogenase;NAD+-dependent glyceraldehyde-3-phosphate dehydrogenase;glyceraldehyde 3-phosphate dehydrogenase, EC 1.2.1.12
   D-glyceraldehyde 3-phosphate + NAD+ + phosphate <=> 3-phospho-D-glyceroyl-phosphate + NADH + H+  (system)
   Genes: WP_006573357.1
   Rhea 10303; KEGG R01061

11. phosphoglycerate kinase;3-phosphoglycerate kinase, EC 2.7.2.3
   ATP + 3-phospho-D-glycerate <=> ADP + 3-phospho-D-glyceroyl-phosphate  (system)
   Genes: WP_006570680.1
   Rhea 14804; KEGG R01512

Genes: WP_006571473.1, WP_006572050.1, WP_006574737.1, WP_006573357.1, WP_006570654.1, WP_006572091.1, WP_006570677.1, WP_006570726.1, WP_006574385.1, WP_006570680.1, WP_006570651.1, WP_006572095.1, WP_040646133.1, WP_040648040.1, WP_157196136.1